A KEGG organism pathway
Organism: Pantoea phytostimulans (Prokaryotes > Bacteria > Enterobacteria > Pantoea)
Genes are placed on KEGG's reference pathway by orthology. The organism may not use every step.
Only part of this genome's gene assignments is listed here.

Reaction sequence 1
1. Sulfate => Adenylyl sulfate. ATP + Sulfate <=> Diphosphate + Adenylyl sulfate (R00529, EC 2.7.7.4). Catalysed by sulfate adenylyltransferase subunit 1: cysN (ACF2G4_10335); sulfate adenylyltransferase subunit 2: cysD (ACF2G4_10340).
2. Adenylyl sulfate => 3'-Phosphoadenylyl sulfate. ATP + Adenylyl sulfate <=> ADP + 3'-Phosphoadenylyl sulfate (R00509, EC 2.7.1.25). Catalysed by adenylylsulfate kinase: cysC (ACF2G4_10330).
3. 3'-Phosphoadenylyl sulfate => Sulfite. Thioredoxin + 3'-Phosphoadenylyl sulfate <=> Thioredoxin disulfide + Sulfite + Adenosine 3',5'-bisphosphate (R02021, EC 1.8.4.8). Catalysed by phosphoadenosine phosphosulfate reductase: cysH (ACF2G4_10360).
4. Sulfite => Hydrogen sulfide. Hydrogen sulfide + 3 NADP+ + 3 H2O <=> Sulfite + 3 NADPH + 3 H+ (R00858, EC 1.8.1.2). Catalysed by sulfite reductase (NADPH) hemoprotein beta-component: cysI (ACF2G4_10365).

Further reactions
  Hydrogen sulfide => L-Cysteine. O-Acetyl-L-serine + Hydrogen sulfide <=> L-Cysteine + Acetate (R00897, EC 2.5.1.47). Catalysed by cysteine synthase: cysK (ACF2G4_09215).

Name of this pathway: Sulfur cycle - Pantoea phytostimulans
KEGG pathway pphi01320
Class: Pathway map

Modules complete in this genome
  Cysteine biosynthesis, serine => cysteine (M00021)
  Assimilatory sulfate reduction, sulfate => H2S (M00176)
